Organism: Rattus norvegicus
Category: Metabolic

Summary
A triglyceride (TG, triacylglycerol, TAG, or triacylglyceride) is an ester derived from glycerol and three fatty acids. Triglycerides are the main constituents of body fat in humans and other animals, as well as vegetable fat. They are also present in the blood to enable the bidirectional transference of adipose fat and blood glucose from the liver, and are a major component of human skin oils (Wikipedia). De novo biosynthesis of triglycerides is also known as the phosphatidic acid pathway, and it is mainly associated with the liver and adipose tissue. All membrane-localized enzymes are coloured dark green in the image. First, dihydroxyacetone phosphate (or glycerone phosphate) from glycolysis is used by the cytosolic enzyme glycerol-3-phosphate dehydrogenase [NAD(+)] to synthesize sn-glycerol 3-phosphate. Second, the mitochondrial outer membrane enzyme glycerol-3-phosphate acyltransferase esterifies an acyl-group to the sn-1 position of sn-glycerol 3-phosphate to form 1-acyl-sn-glycerol 3-phosphate (lysophosphatidic acid or LPA). The next three steps are localized to the endoplasmic reticulum membrane. The enzyme 1-acyl-sn-glycerol-3-phosphate acyltransferase converts LPA into phosphatidic acid (1,2-diacyl-sn-glycerol 3-phosphate) by esterifying an acyl-group to the sn-2 position of the glycerol backbone. Next, magnesium-dependent phosphatidate phosphatase catalyzes the conversion of phosphatidic acid into diacylglycerol. Last, the enzyme diacylglycerol O-acyltransferase synthesizes triacylglycerol from diacylglycerol and a fatty acyl-CoA.

Proteins
Glycerol-3-phosphate dehydrogenase [NAD(+)] (Gpd1l, D3ZAP9); Glycerol-3-phosphate acyltransferase 2, mitochondrial (Gpat2, D3ZI76); 1-acylglycerol-3-phosphate O-acyltransferase 1; Lipin 2; Diacylglycerol O-acyltransferase 1 (Dgat1, Q9ERM3)

Metabolites
Coenzyme A; DG(i-21:0/15:0/0:0); Dihydroxyacetone phosphate; Glycerol 3-phosphate; Hydrogen Ion; Isodocosanoyl-CoA; Isoheneicosanoyl-CoA; LPA(i-21:0/0:0); NAD; NADH; PA(i-21:0/15:0); Pentadecanoyl-CoA; Phosphate; TG(i-21:0/15:0/i-22:0); Water

Steps
1. NADH + Dihydroxyacetone phosphate + Hydrogen Ion => NAD + Glycerol 3-phosphate; catalysed by Glycerol-3-phosphate dehydrogenase [NAD(+)], cytoplasmic (Gpd1l)
2. Isoheneicosanoyl-CoA + Glycerol 3-phosphate => Coenzyme A + LPA(i-21:0/0:0); catalysed by Glycerol-3-phosphate acyltransferase 2, mitochondrial (Gpat2)
3. Transport: LPA(i-21:0/0:0) [Mitochondrial Outer Membrane] => LPA(i-21:0/0:0) [Endoplasmic Reticulum Membrane]
4. LPA(i-21:0/0:0) + Pentadecanoyl-CoA => Coenzyme A + PA(i-21:0/15:0); catalysed by 1-acylglycerol-3-phosphate O-acyltransferase 1
5. Water + PA(i-21:0/15:0) => DG(i-21:0/15:0/0:0) + Phosphate; catalysed by Lipin 2
6. DG(i-21:0/15:0/0:0) + Isodocosanoyl-CoA => Coenzyme A + TG(i-21:0/15:0/i-22:0); catalysed by Diacylglycerol O-acyltransferase (Dgat1)

Linked pathways
Glycolysis via Dihydroxyacetone phosphate

Pathway: De Novo Triacylglycerol Biosynthesis TG(i-21:0/15:0/i-22:0) (SMP0107638, PW108679)